A KEGG organism pathway
Organism: Dichelobacter nodosus (Prokaryotes > Bacteria > other Gammaproteobacteria > Dichelobacter)
The steps and any description are KEGG's general ones. This genome's genes are matched to them by orthology.

[Reaction sequence 1]
(1) L-Glutamate <=> L-Glutamyl-tRNA(Glu). tRNA(Glu) + L-Glutamate + ATP <=> L-Glutamyl-tRNA(Glu) + Diphosphate + AMP (R05578, EC 6.1.1.17). Catalysed by glutamyl-tRNA synthetase: gltX (DNO_0734).
(2) L-Glutamyl-tRNA(Glu) <=> (S)-4-Amino-5-oxopentanoate. L-Glutamyl-tRNA(Glu) + NADPH + H+ <=> (S)-4-Amino-5-oxopentanoate + tRNA(Glu) + NADP+ (R04109, EC 1.2.1.70). Catalysed by glutamyl-tRNA reductase: hemA (DNO_0069).
(3) (S)-4-Amino-5-oxopentanoate <=> 5-Aminolevulinate. 5-Aminolevulinate <=> (S)-4-Amino-5-oxopentanoate (R02272, EC 5.4.3.8). Catalysed by glutamate-1-semialdehyde 2,1-aminomutase: hemL (DNO_1024).
(4) 5-Aminolevulinate <=> Porphobilinogen. 2 5-Aminolevulinate <=> Porphobilinogen + 2 H2O (R00036, EC 4.2.1.24). Catalysed by porphobilinogen synthase: hemB (DNO_0510).
(5) Porphobilinogen <=> Hydroxymethylbilane. 4 Porphobilinogen + H2O <=> Hydroxymethylbilane + 4 Ammonia (R00084, EC 2.5.1.61). Catalysed by hydroxymethylbilane synthase: hemC (DNO_0299).
(6) Hydroxymethylbilane <=> Uroporphyrinogen III. Hydroxymethylbilane <=> Uroporphyrinogen III + H2O (R03165, EC 4.2.1.75). Catalysed by uroporphyrinogen-III synthase: hemD (DNO_0298).
(7) Uroporphyrinogen III <=> Coproporphyrinogen III. Uroporphyrinogen III <=> Coproporphyrinogen III + 4 CO2 (R03197, EC 4.1.1.37). Catalysed by uroporphyrinogen decarboxylase: hemE (DNO_1332).
(8) Coproporphyrinogen III <=> Protoporphyrinogen IX. Coproporphyrinogen III + 2 S-Adenosyl-L-methionine <=> Protoporphyrinogen IX + 2 CO2 + 2 L-Methionine + 2 5'-Deoxyadenosine (R06895, EC 1.3.98.3). Catalysed by oxygen-independent coproporphyrinogen III oxidase: hemN-1 (DNO_0087).
(9) Protoporphyrinogen IX <=> Protoporphyrin. Protoporphyrinogen IX + 3 Quinone <=> Protoporphyrin + 3 Hydroquinone (R09489, EC 1.3.5.3). Catalysed by menaquinone-dependent protoporphyrinogen oxidase: DNO_0458.
(10) Protoporphyrin <=> Heme. Protoporphyrin + Fe2+ <=> Heme + 2 H+ (R00310, EC 4.98.1.1). Catalysed by protoporphyrin/coproporphyrin ferrochelatase: hemH (DNO_1249).

[Reaction sequence 2]
(1) Phosphoenolpyruvate + D-Erythrose 4-phosphate <=> 2-Dehydro-3-deoxy-D-arabino-heptonate 7-phosphate. Phosphoenolpyruvate + D-Erythrose 4-phosphate + H2O <=> 2-Dehydro-3-deoxy-D-arabino-heptonate 7-phosphate + Orthophosphate (R01826, EC 2.5.1.54). Catalysed by 3-deoxy-7-phosphoheptulonate synthase: DNO_1003.
(2) 2-Dehydro-3-deoxy-D-arabino-heptonate 7-phosphate <=> 3-Dehydroquinate. 2-Dehydro-3-deoxy-D-arabino-heptonate 7-phosphate <=> 3-Dehydroquinate + Orthophosphate (R03083, EC 4.2.3.4). Catalysed by 3-dehydroquinate synthase: aroB (DNO_1084).
(3) 3-Dehydroquinate <=> 3-Dehydroshikimate. 3-Dehydroquinate <=> 3-Dehydroshikimate + H2O (R03084, EC 4.2.1.10). Catalysed by 3-dehydroquinate dehydratase II: aroQ (DNO_0419).
(4) 3-Dehydroshikimate <=> Shikimate. Shikimate + NADP+ <=> 3-Dehydroshikimate + NADPH + H+ (R02413, EC 1.1.1.25). Catalysed by shikimate dehydrogenase: aroE (DNO_0509).
(5) Shikimate <=> Shikimate 3-phosphate. ATP + Shikimate <=> ADP + Shikimate 3-phosphate (R02412, EC 2.7.1.71). Catalysed by shikimate kinase: aroK (DNO_0611).
(6) Shikimate 3-phosphate <=> 5-O-(1-Carboxyvinyl)-3-phosphoshikimate. Phosphoenolpyruvate + Shikimate 3-phosphate <=> Orthophosphate + 5-O-(1-Carboxyvinyl)-3-phosphoshikimate (R03460, EC 2.5.1.19). Catalysed by 3-phosphoshikimate 1-carboxyvinyltransferase: aroA (DNO_0111).
(7) 5-O-(1-Carboxyvinyl)-3-phosphoshikimate <=> Chorismate. 5-O-(1-Carboxyvinyl)-3-phosphoshikimate <=> Chorismate + Orthophosphate (R01714, EC 4.2.3.5). Catalysed by chorismate synthase: aroC (DNO_1072).

[Reaction sequence 3 (genes listed for only part of it)]
(1) Dimethylallyl diphosphate + Isopentenyl diphosphate <=> Geranyl diphosphate. Dimethylallyl diphosphate + Isopentenyl diphosphate <=> Diphosphate + Geranyl diphosphate (R01658, EC 2.5.1.1). Catalysed by farnesyl diphosphate synthase: ispA (DNO_0648).
(2) Geranyl diphosphate + Isopentenyl diphosphate <=> trans,trans-Farnesyl diphosphate. Geranyl diphosphate + Isopentenyl diphosphate <=> Diphosphate + trans,trans-Farnesyl diphosphate (R02003, EC 2.5.1.10). Catalysed by farnesyl diphosphate synthase: ispA.
(3) trans,trans-Farnesyl diphosphate + Isopentenyl diphosphate <=> Geranylgeranyl diphosphate. Reaction R02061. No gene is listed for this step.

[Reaction sequence 4 (genes listed for only part of it)]
(1) GTP <=> 2,5-Diamino-6-(5-phospho-D-ribosylamino)pyrimidin-4(3H)-one. GTP + 4 H2O <=> Formate + 2,5-Diamino-6-(5-phospho-D-ribosylamino)pyrimidin-4(3H)-one + 2 Orthophosphate (R00425, EC 3.5.4.25). Catalysed by 3,4-dihydroxy 2-butanone 4-phosphate synthase / GTP cyclohydrolase II: ribB (DNO_0472).
(2) 2,5-Diamino-6-(5-phospho-D-ribosylamino)pyrimidin-4(3H)-one <=> 5-Amino-6-(5'-phosphoribosylamino)uracil. 2,5-Diamino-6-(5-phospho-D-ribosylamino)pyrimidin-4(3H)-one + H2O <=> 5-Amino-6-(5'-phosphoribosylamino)uracil + Ammonia (R03459, EC 3.5.4.26). Catalysed by diaminohydroxyphosphoribosylaminopyrimidine deaminase / 5-amino-6-(5-phosphoribosylamino)uracil reductase: ribD (DNO_0474).
(3) 5-Amino-6-(5'-phosphoribosylamino)uracil <=> 5-Amino-6-(5'-phospho-D-ribitylamino)uracil. 5-Amino-6-(5'-phospho-D-ribitylamino)uracil + NADP+ <=> 5-Amino-6-(5'-phosphoribosylamino)uracil + NADPH + H+ (R03458, EC 1.1.1.193). Catalysed by diaminohydroxyphosphoribosylaminopyrimidine deaminase / 5-amino-6-(5-phosphoribosylamino)uracil reductase: ribD.
(4) 5-Amino-6-(5'-phospho-D-ribitylamino)uracil <=> 5-Amino-6-(1-D-ribitylamino)uracil. Reaction R07280. No gene is listed for this step.
(5) New starting compound: D-Ribulose 5-phosphate <=> L-3,4-Dihydroxybutan-2-one 4-phosphate. D-Ribulose 5-phosphate <=> L-3,4-Dihydroxybutan-2-one 4-phosphate + Formate (R07281, EC 4.1.99.12). Catalysed by 3,4-dihydroxy 2-butanone 4-phosphate synthase / GTP cyclohydrolase II: ribB.
(6) 5-Amino-6-(1-D-ribitylamino)uracil + L-3,4-Dihydroxybutan-2-one 4-phosphate <=> 6,7-Dimethyl-8-(D-ribityl)lumazine. 5-Amino-6-(1-D-ribitylamino)uracil + L-3,4-Dihydroxybutan-2-one 4-phosphate <=> 6,7-Dimethyl-8-(D-ribityl)lumazine + 2 H2O + Orthophosphate (R04457, EC 2.5.1.78). Catalysed by 6,7-dimethyl-8-ribityllumazine synthase: ribH (DNO_0471).
(7) 6,7-Dimethyl-8-(D-ribityl)lumazine <=> Riboflavin. 2 6,7-Dimethyl-8-(D-ribityl)lumazine <=> Riboflavin + 5-Amino-6-(1-D-ribitylamino)uracil (R00066, EC 2.5.1.9). Catalysed by riboflavin synthase: ribE (DNO_0473).
(8) Riboflavin <=> FMN. ATP + Riboflavin <=> ADP + FMN (R00549, EC 2.7.1.26). Catalysed by riboflavin kinase / FMN adenylyltransferase: ribF (DNO_0082).
(9) FMN <=> FAD. ATP + FMN <=> Diphosphate + FAD (R00161, EC 2.7.7.2). Catalysed by riboflavin kinase / FMN adenylyltransferase: ribF.

[Reaction sequence 5 (genes listed for only part of it)]
(1) L-Aspartate <=> 4-Phospho-L-aspartate. ATP + L-Aspartate <=> ADP + 4-Phospho-L-aspartate (R00480, EC 2.7.2.4). Catalysed by aspartate kinase: DNO_0285.
(2) 4-Phospho-L-aspartate <=> L-Aspartate 4-semialdehyde. L-Aspartate 4-semialdehyde + Orthophosphate + NADP+ <=> 4-Phospho-L-aspartate + NADPH + H+ (R02291, EC 1.2.1.11). Catalysed by aspartate-semialdehyde dehydrogenase: asd (DNO_1053).
(3) L-Aspartate 4-semialdehyde <=> (2S,4S)-4-Hydroxy-2,3,4,5-tetrahydrodipicolinate. L-Aspartate 4-semialdehyde + Pyruvate <=> (2S,4S)-4-Hydroxy-2,3,4,5-tetrahydrodipicolinate + H2O (R10147, EC 4.3.3.7). Catalysed by 4-hydroxy-tetrahydrodipicolinate synthase: dapA (DNO_1114).
(4) (2S,4S)-4-Hydroxy-2,3,4,5-tetrahydrodipicolinate <=> 2,3,4,5-Tetrahydrodipicolinate. 2,3,4,5-Tetrahydrodipicolinate + NAD+ + H2O <=> (2S,4S)-4-Hydroxy-2,3,4,5-tetrahydrodipicolinate + NADH + H+ (R04198, EC 1.17.1.8). Catalysed by 4-hydroxy-tetrahydrodipicolinate reductase: dapB (DNO_0561). Alternatively: 2,3,4,5-Tetrahydrodipicolinate + NADP+ + H2O <=> (2S,4S)-4-Hydroxy-2,3,4,5-tetrahydrodipicolinate + NADPH + H+ (R04199, EC 1.17.1.8). Catalysed by 4-hydroxy-tetrahydrodipicolinate reductase: dapB.
(5) 2,3,4,5-Tetrahydrodipicolinate <=> LL-2,6-Diaminoheptanedioate. Reaction R07613. No gene is listed for this step.
(6) LL-2,6-Diaminoheptanedioate <=> meso-2,6-Diaminoheptanedioate (R02735, EC 5.1.1.7). Catalysed by diaminopimelate epimerase: dapF (DNO_0042).
(7) meso-2,6-Diaminoheptanedioate <=> L-Lysine. Reaction R00451. No gene is listed for this step.

[Reaction sequence 6 (genes listed for only part of it)]
(1) Acetyl-CoA <=> Acetoacetyl-CoA. Reaction R00238. No gene is listed for this step.
(2) Acetoacetyl-CoA + Acetyl-CoA <=> (S)-3-Hydroxy-3-methylglutaryl-CoA. (S)-3-Hydroxy-3-methylglutaryl-CoA + CoA <=> Acetyl-CoA + H2O + Acetoacetyl-CoA (R01978, EC 2.3.3.10). Catalysed by hydroxymethylglutaryl-CoA synthase: DNO_0799.
(3) (S)-3-Hydroxy-3-methylglutaryl-CoA <=> (R)-Mevalonate. (R)-Mevalonate + CoA + 2 NADP+ <=> (S)-3-Hydroxy-3-methylglutaryl-CoA + 2 NADPH + 2 H+ (R02082, EC 1.1.1.34). Catalysed by hydroxymethylglutaryl-CoA reductase (NADPH): DNO_0797.
(4) (R)-Mevalonate <=> (R)-5-Phosphomevalonate. ATP + (R)-Mevalonate <=> ADP + (R)-5-Phosphomevalonate (R02245, EC 2.7.1.36). Catalysed by mevalonate kinase: DNO_0489, DNO_0800.
(5) (R)-5-Phosphomevalonate <=> (R)-5-Diphosphomevalonate. Reaction R03245. No gene is listed for this step.
(6) (R)-5-Diphosphomevalonate <=> Isopentenyl diphosphate. ATP + (R)-5-Diphosphomevalonate <=> ADP + Orthophosphate + Isopentenyl diphosphate + CO2 (R01121, EC 4.1.1.33). Catalysed by diphosphomevalonate decarboxylase: mvaD (DNO_0504).
(7) Isopentenyl diphosphate <=> Dimethylallyl diphosphate (R01123, EC 5.3.3.2). Catalysed by isopentenyl-diphosphate Delta-isomerase: DNO_0798.

[Further reactions]
Glycine <=> L-Serine. 5,10-Methylenetetrahydrofolate + Glycine + H2O <=> Tetrahydrofolate + L-Serine (R00945, EC 2.1.2.1). Catalysed by glycine hydroxymethyltransferase: glyA (DNO_0476).
Hydroxypyruvate <=> D-Glycerate. D-Glycerate + NAD+ <=> Hydroxypyruvate + NADH + H+ (R01388, EC 1.1.1.29). Catalysed by glycerate dehydrogenase: DNO_0848.
Glycine <=> Ammonia. Glycine + Tetrahydrofolate + NAD+ <=> 5,10-Methylenetetrahydrofolate + Ammonia + CO2 + NADH + H+ (R01221, EC 1.4.1.27). Catalysed by glycine cleavage system P protein (glycine dehydrogenase): gcvP (DNO_1069); dihydrolipoyl dehydrogenase: lpdA (DNO_1100); glycine cleavage system T protein (aminomethyltransferase): gcvT (DNO_1197); glycine cleavage system H protein: gcvH (DNO_1070).
1,4-Dihydroxy-2-naphthoate + all-trans-Polyprenyl diphosphate <=> Demethylmenaquinol. all-trans-Polyprenyl diphosphate + 1,4-Dihydroxy-2-naphthoate <=> Demethylmenaquinol + Diphosphate + CO2 (R10757, EC 2.5.1.74). Catalysed by 1,4-dihydroxy-2-naphthoate polyprenyltransferase: menA (DNO_0709).
Demethylmenaquinol <=> Menaquinol. Demethylmenaquinol + S-Adenosyl-L-methionine <=> Menaquinol + S-Adenosyl-L-homocysteine (R09736, EC 2.1.1.163). Catalysed by demethylmenaquinone methyltransferase / 2-methoxy-6-polyprenyl-1,4-benzoquinol methylase: ubiE (DNO_0439).
4-Hydroxybenzoate + all-trans-Polyprenyl diphosphate <=> 4-Hydroxy-3-polyprenylbenzoate. all-trans-Polyprenyl diphosphate + 4-Hydroxybenzoate <=> 4-Hydroxy-3-polyprenylbenzoate + Diphosphate (R05000, EC 2.5.1.39). Catalysed by 4-hydroxybenzoate polyprenyltransferase: ubiA (DNO_0397).
2-Polyprenyl-6-hydroxyphenol <=> 2-Polyprenyl-6-methoxyphenol. 2-Polyprenyl-6-hydroxyphenol + S-Adenosyl-L-methionine <=> 2-Polyprenyl-6-methoxyphenol + S-Adenosyl-L-homocysteine (R08769, EC 2.1.1.222). Catalysed by 2-polyprenyl-6-hydroxyphenyl methylase / 3-demethylubiquinone-9 3-methyltransferase: ubiG (DNO_0538).
2-Methoxy-6-all-trans-polyprenyl-1,4-benzoquinol <=> 5-Methoxy-2-methyl-3-(all-trans-polyprenyl)benzene-1,4-diol. S-Adenosyl-L-methionine + 2-Methoxy-6-all-trans-polyprenyl-1,4-benzoquinol <=> S-Adenosyl-L-homocysteine + 5-Methoxy-2-methyl-3-(all-trans-polyprenyl)benzene-1,4-diol (R09737, EC 2.1.1.201). Catalysed by demethylmenaquinone methyltransferase / 2-methoxy-6-polyprenyl-1,4-benzoquinol methylase: ubiE.
3-Demethylubiquinol <=> Ubiquinol. S-Adenosyl-L-methionine + 3-Demethylubiquinol <=> S-Adenosyl-L-homocysteine + Ubiquinol (R12657, EC 2.1.1.64). Catalysed by 2-polyprenyl-6-hydroxyphenyl methylase / 3-demethylubiquinone-9 3-methyltransferase: ubiG.
D-Mannose 6-phosphate <=> D-Mannose 1-phosphate (R01818, EC 5.4.2.8). Catalysed by phosphomannomutase: DNO_0907.
Anthraniloyl-CoA <=> 2-Methylquinolin-4-ol. Anthraniloyl-CoA + 2 Malonyl-CoA <=> 2-Methylquinolin-4-ol + 3 CO2 + 3 CoA (R12049, EC 2.3.1.-). Catalysed by acyl carrier protein: acpP (DNO_1210).
L-Methionine <=> S-Adenosyl-L-methionine. Orthophosphate + Diphosphate + S-Adenosyl-L-methionine <=> ATP + L-Methionine + H2O (R00177, EC 2.5.1.6). Catalysed by S-adenosylmethionine synthetase: metK (DNO_0971).
Carbamoyl phosphate <=> L-Citrulline. Carbamoyl phosphate + L-Ornithine <=> Orthophosphate + L-Citrulline (R01398, EC 2.1.3.3). Catalysed by ornithine carbamoyltransferase: argF-1 (DNO_1074), argF-2 (DNO_1335).
1-(2-Carboxyphenylamino)-1-deoxy-D-ribulose 5-phosphate <=> Indoleglycerol phosphate. 1-(2-Carboxyphenylamino)-1-deoxy-D-ribulose 5-phosphate <=> Indoleglycerol phosphate + CO2 + H2O (R03508, EC 4.1.1.48). Catalysed by indole-3-glycerol phosphate synthase: trpC (DNO_0585).
L-Glutamate + L-Cysteine => gamma-L-Glutamyl-L-cysteine. ATP + L-Glutamate + L-Cysteine <=> ADP + Orthophosphate + gamma-L-Glutamyl-L-cysteine (R00894, EC 6.3.2.2). Catalysed by glutamate---cysteine ligase: gshA (DNO_1217).
trans,trans-Farnesyl diphosphate <=> di-trans,poly-cis-Undecaprenyl diphosphate. trans,trans-Farnesyl diphosphate + 8 Isopentenyl diphosphate <=> di-trans,poly-cis-Undecaprenyl diphosphate + 8 Diphosphate (R06447, EC 2.5.1.31). Catalysed by undecaprenyl diphosphate synthase: uppS (DNO_0719).
trans,trans-Farnesyl diphosphate <=> all-trans-Octaprenyl diphosphate. trans,trans-Farnesyl diphosphate + 5 Isopentenyl diphosphate <=> all-trans-Octaprenyl diphosphate + 5 Diphosphate (R09248, EC 2.5.1.90). Catalysed by octaprenyl-diphosphate synthase: DNO_0945.
Acyl-carrier protein + Malonyl-CoA <=> Malonyl-[acyl-carrier protein]. Malonyl-CoA + Acyl-carrier protein <=> CoA + Malonyl-[acyl-carrier protein] (R01626, EC 2.3.1.39). Catalysed by [acyl-carrier-protein] S-malonyltransferase: fabD (DNO_1208).
Acetyl-CoA <=> Malonyl-CoA. ATP + Acetyl-CoA + HCO3- <=> ADP + Orthophosphate + Malonyl-CoA (R00742, EC 6.4.1.2). Catalysed by acetyl-CoA carboxylase, biotin carboxylase subunit: accC (DNO_0421); acetyl-CoA carboxylase carboxyl transferase subunit alpha: accA (DNO_1091); acetyl-CoA carboxylase carboxyl transferase subunit beta: accD (DNO_0405); acetyl-CoA carboxylase biotin carboxyl carrier protein: accB (DNO_0420).
Malonyl-CoA <=> Dodecanoyl-[acyl-carrier protein]. Malonyl-CoA + Acetyl-CoA <=> Dodecanoyl-[acyl-carrier protein] (R11671). Catalysed by 3-oxoacyl-[acyl-carrier protein] reductase: DNO_0531, fabG (DNO_1209); enoyl-[acyl-carrier protein] reductase I: DNO_0074; [acyl-carrier-protein] S-malonyltransferase: fabD.
Pyruvate <=> Phosphoenolpyruvate. ATP + Pyruvate + H2O <=> AMP + Phosphoenolpyruvate + Orthophosphate (R00199, EC 2.7.9.2). Catalysed by pyruvate, water dikinase: ppsA (DNO_0630).
Pyruvate <=> Phosphoenolpyruvate. ATP + Pyruvate <=> ADP + Phosphoenolpyruvate (R00200, EC 2.7.1.40). Catalysed by pyruvate kinase: pyk (DNO_1200).
Pyruvate <=> Acetyl-CoA. Pyruvate + CoA + NAD+ <=> Acetyl-CoA + CO2 + NADH + H+ (R00209, EC 1.2.1.104). Catalysed by pyruvate dehydrogenase E1 component: aceE (DNO_0544); dihydrolipoyl dehydrogenase: lpdA; pyruvate dehydrogenase E2 component (dihydrolipoyllysine-residue acetyltransferase): aceF (DNO_0545).
Dimethylallyl diphosphate <=> tRNA containing 6-isopentenyladenosine. Dimethylallyl diphosphate + tRNA adenine <=> Diphosphate + tRNA containing 6-isopentenyladenosine (R01122, EC 2.5.1.75). Catalysed by tRNA dimethylallyltransferase: miaA (DNO_1117).
Isochorismate <=> Salicylate. Isochorismate <=> Salicylate + Pyruvate (R06602, EC 4.2.99.21). Catalysed by isochorismate pyruvate lyase: DNO_0926.
2-Oxoglutarate <=> Succinyl-CoA. 2-Oxoglutarate + CoA + NAD+ <=> Succinyl-CoA + CO2 + NADH + H+ (R08549, EC 1.2.1.105). Catalysed by 2-oxoglutarate dehydrogenase E1 component: sucA (DNO_0329); dihydrolipoyl dehydrogenase: lpdA; 2-oxoglutarate dehydrogenase E2 component (dihydrolipoamide succinyltransferase): sucB (DNO_0331).
Uroporphyrinogen I <=> Coproporphyrinogen I. Uroporphyrinogen I <=> Coproporphyrinogen I + 4 CO2 (R04972, EC 4.1.1.37). Catalysed by uroporphyrinogen decarboxylase: hemE.
3-Phospho-D-glycerate <=> 3-Phospho-D-glyceroyl phosphate. ATP + 3-Phospho-D-glycerate <=> ADP + 3-Phospho-D-glyceroyl phosphate (R01512, EC 2.7.2.3). Catalysed by phosphoglycerate kinase: pgk (DNO_1036).
L-Serine <=> Pyruvate. L-Serine <=> Pyruvate + Ammonia (R00220, EC 4.3.1.17, 4.3.1.19). Catalysed by L-serine dehydratase: sdaA (DNO_0619); threonine dehydratase: ilvA (DNO_0323).
L-Serine <=> O-Phospho-L-serine. O-Phospho-L-serine + H2O <=> L-Serine + Orthophosphate (R00582, EC 3.1.3.3). Catalysed by phosphoserine phosphatase: DNO_1015.
O-Phospho-L-serine <=> 3-Phosphonooxypyruvate. O-Phospho-L-serine + 2-Oxoglutarate <=> 3-Phosphonooxypyruvate + L-Glutamate (R04173, EC 2.6.1.52). Catalysed by phosphoserine aminotransferase: DNO_0670.
2-Phospho-D-glycerate <=> Phosphoenolpyruvate. 2-Phospho-D-glycerate <=> Phosphoenolpyruvate + H2O (R00658, EC 4.2.1.11). Catalysed by enolase 1/2/3: eno (DNO_0362).
2-Phospho-D-glycerate <=> 3-Phospho-D-glycerate (R01518, EC 5.4.2.11). Catalysed by 2,3-bisphosphoglycerate-dependent phosphoglycerate mutase: DNO_0706.
Ammonia <=> Carbamoyl phosphate. ATP + Ammonia + HCO3- <=> ADP + Carbamoyl phosphate + H2O (R00150, EC 2.7.2.2). Catalysed by carbamate kinase: arcC (DNO_1073).
L-Proline <=> (S)-1-Pyrroline-5-carboxylate. L-Proline + NAD+ <=> (S)-1-Pyrroline-5-carboxylate + NADH + H+ (R01248, EC 1.5.1.2). Catalysed by pyrroline-5-carboxylate reductase: proC (DNO_0674).
L-Proline <=> (S)-1-Pyrroline-5-carboxylate. L-Proline + NADP+ <=> (S)-1-Pyrroline-5-carboxylate + NADPH + H+ (R01251, EC 1.5.1.2). Catalysed by pyrroline-5-carboxylate reductase: proC.
ATP + Glycerol <=> ADP + sn-Glycerol 3-phosphate (R00847, EC 2.7.1.30). Catalysed by glycerol kinase: glpK (DNO_0213).
CDP-diacylglycerol <=> Phosphatidylserine. CDP-diacylglycerol + L-Serine <=> CMP + Phosphatidylserine (R01800, EC 2.7.8.8). Catalysed by CDP-diacylglycerol---serine O-phosphatidyltransferase: pssA (DNO_0565).
Phosphatidylserine <=> Phosphatidylethanolamine. Phosphatidylserine <=> Phosphatidylethanolamine + CO2 (R02055, EC 4.1.1.65). Catalysed by phosphatidylserine decarboxylase: psd (DNO_1101).
Phosphatidate <=> CDP-diacylglycerol. CTP + Phosphatidate <=> Diphosphate + CDP-diacylglycerol (R01799, EC 2.7.7.41). Catalysed by phosphatidate cytidylyltransferase: cdsA (DNO_0718).
Phosphatidate <=> 1-Acyl-sn-glycerol 3-phosphate. Phosphatidate + CoA <=> 1-Acyl-sn-glycerol 3-phosphate + Acyl-CoA (R02241, EC 2.3.1.51). Catalysed by 1-acyl-sn-glycerol-3-phosphate acyltransferase: DNO_0225, DNO_1058.
L-Ornithine <=> Putrescine. L-Ornithine <=> Putrescine + CO2 (R00670, EC 4.1.1.17). Catalysed by ornithine decarboxylase: DNO_0014.
sn-Glycerol 3-phosphate <=> Glycerone phosphate. sn-Glycerol 3-phosphate + NAD+ <=> Glycerone phosphate + NADH + H+ (R00842, EC 1.1.1.94). Catalysed by glycerol-3-phosphate dehydrogenase (NAD(P)+): DNO_0293.
sn-Glycerol 3-phosphate <=> Glycerone phosphate. sn-Glycerol 3-phosphate + NADP+ <=> Glycerone phosphate + NADPH + H+ (R00844, EC 1.1.1.94). Catalysed by glycerol-3-phosphate dehydrogenase (NAD(P)+): DNO_0293.
sn-Glycerol 3-phosphate <=> Glycerone phosphate. sn-Glycerol 3-phosphate + FAD <=> Glycerone phosphate + FADH2 (R00848, EC 1.1.5.3). Catalysed by glycerol-3-phosphate dehydrogenase: DNO_0212.
sn-Glycerol 3-phosphate <=> 1-Acyl-sn-glycerol 3-phosphate. Acyl phosphate + sn-Glycerol 3-phosphate <=> 1-Acyl-sn-glycerol 3-phosphate + Orthophosphate (R12241, EC 2.3.1.275). Catalysed by acyl phosphate:glycerol-3-phosphate acyltransferase: DNO_1077.
D-Ribulose 5-phosphate <=> D-Xylulose 5-phosphate (R01529, EC 5.1.3.1). Catalysed by ribulose-phosphate 3-epimerase: rpe (DNO_0540).
2-Polyprenyl-6-methoxy-1,4-benzoquinone <=> 2-Polyprenyl-3-methyl-6-methoxy-1,4-benzoquinone. 2-Polyprenyl-6-methoxy-1,4-benzoquinone + S-Adenosyl-L-methionine <=> 2-Polyprenyl-3-methyl-6-methoxy-1,4-benzoquinone + S-Adenosyl-L-homocysteine (R08774). Catalysed by demethylmenaquinone methyltransferase / 2-methoxy-6-polyprenyl-1,4-benzoquinol methylase: ubiE.
D-Fructose 1,6-bisphosphate <=> Glycerone phosphate + D-Glyceraldehyde 3-phosphate (R01068, EC 4.1.2.13). Catalysed by fructose-bisphosphate aldolase, class II: fba (DNO_0166).
D-Glyceraldehyde 3-phosphate <=> Glycerone phosphate (R01015, EC 5.3.1.1). Catalysed by triosephosphate isomerase (TIM): tpiA (DNO_0814).
D-Glyceraldehyde 3-phosphate <=> 3-Phospho-D-glyceroyl phosphate. D-Glyceraldehyde 3-phosphate + Orthophosphate + NAD+ <=> 3-Phospho-D-glyceroyl phosphate + NADH + H+ (R01061, EC 1.2.1.12). Catalysed by glyceraldehyde 3-phosphate dehydrogenase (phosphorylating): gap (DNO_0092).
D-Glyceraldehyde 3-phosphate + D-Fructose 6-phosphate <=> D-Erythrose 4-phosphate + D-Xylulose 5-phosphate. D-Fructose 6-phosphate + D-Glyceraldehyde 3-phosphate <=> D-Erythrose 4-phosphate + D-Xylulose 5-phosphate (R01067, EC 2.2.1.1). Catalysed by transketolase: tkt (DNO_1035).
D-Glyceraldehyde 3-phosphate + Sedoheptulose 7-phosphate <=> D-Xylulose 5-phosphate + D-Ribose 5-phosphate. Sedoheptulose 7-phosphate + D-Glyceraldehyde 3-phosphate <=> D-Ribose 5-phosphate + D-Xylulose 5-phosphate (R01641, EC 2.2.1.1). Catalysed by transketolase: tkt.
D-Ribose 5-phosphate <=> 5-Phospho-alpha-D-ribose 1-diphosphate. ATP + D-Ribose 5-phosphate <=> AMP + 5-Phospho-alpha-D-ribose 1-diphosphate (R01049, EC 2.7.6.1). Catalysed by ribose-phosphate pyrophosphokinase: prsA (DNO_0065).
D-Ribose 5-phosphate <=> D-Ribulose 5-phosphate (R01056, EC 5.3.1.6). Catalysed by ribose 5-phosphate isomerase A: rpiA (DNO_0522).
D-Fructose 6-phosphate <=> D-Fructose 1,6-bisphosphate. D-Fructose 1,6-bisphosphate + H2O <=> D-Fructose 6-phosphate + Orthophosphate (R00762, EC 3.1.3.11). Catalysed by fructose-1,6-bisphosphatase I: fbp (DNO_0468).
2-Oxoadipate <=> Glutaryl-CoA. 2-Oxoadipate + CoA + NAD+ <=> Glutaryl-CoA + CO2 + NADH + H+ (R01933, EC 1.2.1.-). Catalysed by dihydrolipoyl dehydrogenase: lpdA; 2-oxoglutarate dehydrogenase E2 component (dihydrolipoamide succinyltransferase): sucB.
L-Arginine <=> L-Citrulline. L-Arginine + H2O <=> L-Citrulline + Ammonia (R00552, EC 3.5.3.6). Catalysed by arginine deiminase: arcA (DNO_1075).
(S)-Malate <=> Fumarate. (S)-Malate <=> Fumarate + H2O (R01082, EC 4.2.1.2). Catalysed by fumarate hydratase, class II: fumC (DNO_0506).
alpha-D-Glucose 6-phosphate <=> beta-D-Glucose 6-phosphate (R02739, EC 5.3.1.9). Catalysed by glucose-6-phosphate isomerase: pgi (DNO_0163).
beta-D-Glucose 6-phosphate <=> D-Glucono-1,5-lactone 6-phosphate. beta-D-Glucose 6-phosphate + NADP+ <=> D-Glucono-1,5-lactone 6-phosphate + NADPH + H+ (R02736, EC 1.1.1.363, 1.1.1.49). Catalysed by glucose-6-phosphate 1-dehydrogenase: zwf (DNO_1223).
D-Glucono-1,5-lactone 6-phosphate <=> 6-Phospho-D-gluconate. D-Glucono-1,5-lactone 6-phosphate + H2O <=> 6-Phospho-D-gluconate (R02035, EC 3.1.1.31). Catalysed by 6-phosphogluconolactonase: pgl (DNO_1222).
6-Phospho-D-gluconate <=> D-Ribulose 5-phosphate. 6-Phospho-D-gluconate + NADP+ <=> D-Ribulose 5-phosphate + CO2 + NADPH + H+ (R01528, EC 1.1.1.44). Catalysed by 6-phosphogluconate dehydrogenase: gnd (DNO_1236).
6-Phospho-D-gluconate <=> D-Ribulose 5-phosphate. 6-Phospho-D-gluconate + NAD+ <=> D-Ribulose 5-phosphate + CO2 + NADH + H+ (R10221, EC 1.1.1.343). Catalysed by 6-phosphogluconate dehydrogenase: gnd.
beta-D-Glucose 6-phosphate <=> D-Glucono-1,5-lactone 6-phosphate. beta-D-Glucose 6-phosphate + NAD+ <=> D-Glucono-1,5-lactone 6-phosphate + NADH + H+ (R10907, EC 1.1.1.363). Catalysed by glucose-6-phosphate 1-dehydrogenase: zwf.
alpha-D-Glucose 6-phosphate <=> beta-D-Fructose 6-phosphate (R02740, EC 5.3.1.9). Catalysed by glucose-6-phosphate isomerase: pgi.
alpha-D-Glucose 6-phosphate <=> D-Fructose 6-phosphate (R13199, EC 5.3.1.9). Catalysed by glucose-6-phosphate isomerase: pgi.
D-Glucose 6-phosphate <=> D-Fructose 6-phosphate (R00771, EC 5.3.1.9). Catalysed by glucose-6-phosphate isomerase: pgi.
1D-myo-Inositol 3-phosphate <=> myo-Inositol. 1D-myo-Inositol 3-phosphate + H2O <=> myo-Inositol + Orthophosphate (R01187, EC 3.1.3.25). Catalysed by myo-inositol-1(or 4)-monophosphatase: DNO_0803.
Succinate <=> Succinyl-CoA. ATP + Succinate + CoA <=> ADP + Orthophosphate + Succinyl-CoA (R00405, EC 6.2.1.5). Catalysed by succinyl-CoA synthetase alpha subunit: sucD (DNO_1313); succinyl-CoA synthetase beta subunit: suC (DNO_1312).
Succinate <=> Fumarate. Quinone + Succinate <=> Hydroquinone + Fumarate (R02164, EC 1.3.5.1). Catalysed by succinate dehydrogenase flavoprotein subunit: frdA (DNO_1026); succinate dehydrogenase iron-sulfur subunit: frdB (DNO_1027); succinate dehydrogenase subunit C: frdC (DNO_1028); succinate dehydrogenase subunit D: DNO_1029.
L-Threonine <=> 2-Oxobutanoate. L-Threonine <=> 2-Oxobutanoate + Ammonia (R00996, EC 4.3.1.19). Catalysed by threonine dehydratase: ilvA.
Penicillin <=> Penicilloic acid. Penicillin + H2O <=> Penicilloic acid (R06363, EC 3.5.2.6). Catalysed by beta-lactamase class A: DNO_1203.
Fe-coproporphyrin III <=> Coproporphyrin III. Fe-coproporphyrin III + 2 H+ <=> Coproporphyrin III + Fe2+ (R11329, EC 4.99.1.9). Catalysed by protoporphyrin/coproporphyrin ferrochelatase: hemH.
Aminofructose 6-phosphate <=> Iminoerythrose 4-phosphate. Aminofructose 6-phosphate + D-Ribose 5-phosphate <=> Iminoerythrose 4-phosphate + Sedoheptulose 7-phosphate (R06590, EC 2.2.1.1). Catalysed by transketolase: tkt.
AMP <=> ADP. ATP + AMP <=> 2 ADP (R00127, EC 2.7.4.3). Catalysed by adenylate kinase: adk (DNO_1071).
IMP <=> 1-(5'-Phosphoribosyl)-5-formamido-4-imidazolecarboxamide. IMP + H2O <=> 1-(5'-Phosphoribosyl)-5-formamido-4-imidazolecarboxamide (R01127, EC 3.5.4.10). Catalysed by phosphoribosylaminoimidazolecarboxamide formyltransferase / IMP cyclohydrolase: purH (DNO_0918).
IMP <=> Xanthosine 5'-phosphate. IMP + NAD+ + H2O <=> Xanthosine 5'-phosphate + NADH + H+ (R01130, EC 1.1.1.205). Catalysed by IMP dehydrogenase: guaB (DNO_0376).
Xanthosine 5'-phosphate <=> Xanthine. Xanthosine 5'-phosphate + Diphosphate <=> Xanthine + 5-Phospho-alpha-D-ribose 1-diphosphate (R02142, EC 2.4.2.8). Catalysed by hypoxanthine phosphoribosyltransferase: DNO_0023.
Xanthosine 5'-phosphate <=> Xanthosine. Xanthosine 5'-phosphate + H2O <=> Xanthosine + Orthophosphate (R02719, EC 3.1.3.5). Catalysed by 5'/3'-nucleotidase: surE (DNO_0959).
Xanthosine <=> Xanthine. Xanthosine + Orthophosphate <=> Xanthine + alpha-D-Ribose 1-phosphate (R02297, EC 2.4.2.1). Catalysed by purine-nucleoside phosphorylase: deoD (DNO_0699).
L-Asparagine <=> L-Aspartate. L-Asparagine + H2O <=> L-Aspartate + Ammonia (R00485, EC 3.5.1.1). Catalysed by L-asparaginase: DNO_0393.
5-Phosphoribosylamine <=> 5-Phospho-alpha-D-ribose 1-diphosphate. 5-Phosphoribosylamine + Diphosphate + L-Glutamate <=> L-Glutamine + 5-Phospho-alpha-D-ribose 1-diphosphate + H2O (R01072, EC 2.4.2.14). Catalysed by amidophosphoribosyltransferase: purF (DNO_0088), vrlG (DNO_0185).
5-Phosphoribosylamine <=> 5'-Phosphoribosylglycinamide. ATP + 5-Phosphoribosylamine + Glycine <=> ADP + Orthophosphate + 5'-Phosphoribosylglycinamide (R04144, EC 6.3.4.13). Catalysed by phosphoribosylamine---glycine ligase: purD (DNO_0940).
5'-Phosphoribosylglycinamide <=> 5'-Phosphoribosyl-N-formylglycinamide. 10-Formyltetrahydrofolate + 5'-Phosphoribosylglycinamide <=> Tetrahydrofolate + 5'-Phosphoribosyl-N-formylglycinamide (R04325, EC 2.1.2.2). Catalysed by phosphoribosylglycinamide formyltransferase 1: purN (DNO_0207).
5'-Phosphoribosyl-N-formylglycinamide <=> 2-(Formamido)-N1-(5'-phosphoribosyl)acetamidine. ATP + 5'-Phosphoribosyl-N-formylglycinamide + L-Glutamine + H2O <=> ADP + Orthophosphate + 2-(Formamido)-N1-(5'-phosphoribosyl)acetamidine + L-Glutamate (R04463, EC 6.3.5.3). Catalysed by phosphoribosylformylglycinamidine synthase: DNO_1110.
2-(Formamido)-N1-(5'-phosphoribosyl)acetamidine <=> Aminoimidazole ribotide. ATP + 2-(Formamido)-N1-(5'-phosphoribosyl)acetamidine <=> ADP + Orthophosphate + Aminoimidazole ribotide (R04208, EC 6.3.3.1). Catalysed by phosphoribosylformylglycinamidine cyclo-ligase: purM (DNO_1113).
Aminoimidazole ribotide <=> 5-Carboxyamino-1-(5-phospho-D-ribosyl)imidazole. ATP + Aminoimidazole ribotide + HCO3- <=> ADP + Orthophosphate + 5-Carboxyamino-1-(5-phospho-D-ribosyl)imidazole (R07404, EC 6.3.4.18). Catalysed by 5-(carboxyamino)imidazole ribonucleotide synthase: purK (DNO_0078).
5-Carboxyamino-1-(5-phospho-D-ribosyl)imidazole <=> 1-(5-Phospho-D-ribosyl)-5-amino-4-imidazolecarboxylate (R07405, EC 5.4.99.18). Catalysed by 5-(carboxyamino)imidazole ribonucleotide mutase: purE (DNO_0077).
1-(5-Phospho-D-ribosyl)-5-amino-4-imidazolecarboxylate <=> 1-(5'-Phosphoribosyl)-5-amino-4-(N-succinocarboxamide)-imidazole. ATP + 1-(5-Phospho-D-ribosyl)-5-amino-4-imidazolecarboxylate + L-Aspartate <=> ADP + Orthophosphate + 1-(5'-Phosphoribosyl)-5-amino-4-(N-succinocarboxamide)-imidazole (R04591, EC 6.3.2.6). Catalysed by phosphoribosylaminoimidazole-succinocarboxamide synthase: purC (DNO_1112).
1-(5'-Phosphoribosyl)-5-amino-4-(N-succinocarboxamide)-imidazole <=> 1-(5'-Phosphoribosyl)-5-amino-4-imidazolecarboxamide. 1-(5'-Phosphoribosyl)-5-amino-4-(N-succinocarboxamide)-imidazole <=> Fumarate + 1-(5'-Phosphoribosyl)-5-amino-4-imidazolecarboxamide (R04559, EC 4.3.2.2). Catalysed by adenylosuccinate lyase: purB (DNO_0667).
1-(5'-Phosphoribosyl)-5-amino-4-imidazolecarboxamide <=> 1-(5'-Phosphoribosyl)-5-formamido-4-imidazolecarboxamide. 10-Formyltetrahydrofolate + 1-(5'-Phosphoribosyl)-5-amino-4-imidazolecarboxamide <=> Tetrahydrofolate + 1-(5'-Phosphoribosyl)-5-formamido-4-imidazolecarboxamide (R04560, EC 2.1.2.3). Catalysed by phosphoribosylaminoimidazolecarboxamide formyltransferase / IMP cyclohydrolase: purH.
2-Octaprenyl-6-methoxy-1,4-benzoquinone <=> 2-Octaprenyl-3-methyl-6-methoxy-1,4-benzoquinone. 2-Octaprenyl-6-methoxy-1,4-benzoquinone + S-Adenosyl-L-methionine <=> 2-Octaprenyl-3-methyl-6-methoxy-1,4-benzoquinone + S-Adenosyl-L-homocysteine (R04990). Catalysed by demethylmenaquinone methyltransferase / 2-methoxy-6-polyprenyl-1,4-benzoquinol methylase: ubiE.
2-Octaprenyl-3-methyl-5-hydroxy-6-methoxy-1,4-benzoquinone <=> Ubiquinone-8. 2-Octaprenyl-3-methyl-5-hydroxy-6-methoxy-1,4-benzoquinone + S-Adenosyl-L-methionine <=> Ubiquinone-8 + S-Adenosyl-L-homocysteine (R05614, EC 2.1.1.64). Catalysed by 2-polyprenyl-6-hydroxyphenyl methylase / 3-demethylubiquinone-9 3-methyltransferase: ubiG.
UDP-glucose <=> D-Glucose 1-phosphate. UTP + D-Glucose 1-phosphate <=> Diphosphate + UDP-glucose (R00289, EC 2.7.7.9). Catalysed by UTP--glucose-1-phosphate uridylyltransferase: galU (DNO_0327).
Enzyme N6-(dihydrolipoyl)lysine + NAD+ <=> Enzyme N6-(lipoyl)lysine + NADH + H+ (R07618, EC 1.8.1.4). Catalysed by dihydrolipoyl dehydrogenase: lpdA.

[Other genes on the map]
plsX (DNO_1206): fatty acid-phospholipid synthesis protein PlsX [K03621; EC 2.3.1.274]

This pathway is Biosynthesis of secondary metabolites - Dichelobacter nodosus.
KEGG pathway dno01110
Class: Pathway map

[Modules complete in this genome]
Shikimate pathway, phosphoenolpyruvate + erythrose-4P => chorismate (M00022)
C10-C20 isoprenoid biosynthesis, bacteria (M00364)
Heme biosynthesis, plants and bacteria, glutamate => heme (M00121)
